AGORA2 Ruminococcaceae nov ERR1022313: Folate metabolism
Organism: Ruminococcaceae nov ERR1022313
10 reactions and 11 genes.

1. Meso-diaminopimelate D-dehydrogenase, EC 1.4.1.16
   meso-2,6-Diaminoheptanedioate + H2O + NADP+ <=> H+ + L-2-Amino-6-oxopimelate + NADPH + Ammonium  (cytosol)
   Genes: ERR1022313.contigs.RAST.CDS.4800

2. dihydrofolate synthase, EC 6.3.2.12
   ATP + Dihydropteroate + L-glutamate => ADP + 7,8-Dihydrofolate + H+ + phosphate  (cytosol)
   Genes: (ERR1022313.contigs.RAST.CDS.1374 or ERR1022313.contigs.RAST.CDS.3526) and (ERR1022313.contigs.RAST.CDS.1374 or ERR1022313.contigs.RAST.CDS.3526)

3. tetrahydrofolate NAD oxidoreductase, EC 1.5.1.3
   2 NAD+ + 5,6,7,8-Tetrahydrofolate <=> Folate + H+ + 2 NADH  (cytosol)

4. TetrahydrofolateL-glutamate gamma-ligase (ADP-forming), EC 6.3.2.17
   ATP + L-glutamate + 5,6,7,8-Tetrahydrofolate => ADP + H+ + phosphate + Tetrahydrofolyl-[Glu](2)  (cytosol)
   Genes: (ERR1022313.contigs.RAST.CDS.3526 or ERR1022313.contigs.RAST.CDS.1374) and (ERR1022313.contigs.RAST.CDS.3526 or ERR1022313.contigs.RAST.CDS.1374)

5. 5-Formethyltetrahydrofolate Cyclo-Ligase, EC 6.3.3.2
   5-formyltetrahydrofolate(2-) + ATP => ADP + 5,10-Methenyltetrahydrofolate + phosphate  (cytosol)
   Genes: ERR1022313.contigs.RAST.CDS.3953 or ERR1022313.contigs.RAST.CDS.2073

6. Methenyltetrahydrofolate Cyclohydrolase, EC 3.5.4.9
   H2O + 5,10-Methenyltetrahydrofolate <=> 10-Formyltetrahydrofolate + H+  (cytosol)
   Genes: (ERR1022313.contigs.RAST.CDS.2658 or ERR1022313.contigs.RAST.CDS.3612) or ((ERR1022313.contigs.RAST.CDS.4922 or ERR1022313.contigs.RAST.CDS.4378) and (ERR1022313.contigs.RAST.CDS.4922 or ERR1022313.contigs.RAST.CDS.4378))

7. Folylpolyglutamate Synthetase (10Fthf), EC 6.3.2.17
   10-Formyltetrahydrofolate + ATP + 4 L-glutamate => 10-formyltetrahydrofolate-[Glu](5) + ADP + 3 H2O + H+ + phosphate  (cytosol)
   Genes: (ERR1022313.contigs.RAST.CDS.1374 or ERR1022313.contigs.RAST.CDS.3526) and (ERR1022313.contigs.RAST.CDS.1374 or ERR1022313.contigs.RAST.CDS.3526)

8. Methylenetetrahydrofolate Dehydrogenase (NADP), EC 1.5.1.5
   5,10-Methylenetetrahydrofolate + NADP+ <=> 5,10-Methenyltetrahydrofolate + NADPH  (cytosol)
   Genes: (ERR1022313.contigs.RAST.CDS.4922 or ERR1022313.contigs.RAST.CDS.4378) and (ERR1022313.contigs.RAST.CDS.4922 or ERR1022313.contigs.RAST.CDS.4378)

9. Formate-Tetrahydrofolate Ligase, EC 6.3.2.17
   ATP + Formate + 5,6,7,8-Tetrahydrofolate => 10-Formyltetrahydrofolate + ADP + phosphate  (cytosol)
   Genes: ERR1022313.contigs.RAST.CDS.2658 or ERR1022313.contigs.RAST.CDS.3612

10. methylenetetrahydrofolate reductase NADPH2, EC 1.5.1.20
   5-Methyltetrahydrofolate + NADP+ <=> 2 H+ + 5,10-Methylenetetrahydrofolate + NADPH  (cytosol)
   Genes: ERR1022313.contigs.RAST.CDS.5466 or ERR1022313.contigs.RAST.CDS.1159